Lipopolysaccharide Biosynthesis / Recycling in an organism or community that the file does not name
Subsystem of ModelinRefCondition_pgp161_c (bgoli/cbmpy-dev), a genome-scale metabolic model of an organism or community that the file does not name. It holds 5 reactions.
The model file names no subsystems; reactions are grouped by the subsystem or pathway that their identifiers have in BiGG, VMH, KEGG or MetaCyc, so a group may be only a fragment of its pathway.

1. UDP-N-acetylglucosamine acyltransferase (UAGAAT), EC 2.3.1.129
   (R)-3-Hydroxytetradecanoyl-[acyl-carrier protein] + UDP-N-acetyl-D-glucosamine <-> acyl carrier protein + UDP-3-O-(3-hydroxytetradecanoyl)-N-acetylglucosamine  (cytosol)

2. UDP-3-O-acetylglucosamine deacetylase (UHGADA), EC 3.5.1.108
   H2O + UDP-3-O-(3-hydroxytetradecanoyl)-N-acetylglucosamine -> Acetate + UDP-3-O-(3-hydroxytetradecanoyl)-D-glucosamine  (cytosol)

3. UDP-3-O-(3-hydroxymyristoyl)glucosamine acyltransferase (U23GAAT), EC 2.3.1.191
   (R)-3-Hydroxytetradecanoyl-[acyl-carrier protein] + UDP-3-O-(3-hydroxytetradecanoyl)-D-glucosamine -> H+ + acyl carrier protein + UDP-2,3-bis(3-hydroxytetradecanoyl)glucosamine  (cytosol)

4. UDP-sugar hydrolase (USHD), EC 3.6.1.54
   H2O + UDP-2,3-bis(3-hydroxytetradecanoyl)glucosamine -> 2 H+ + 2,3-Bis(3-hydroxytetradecanoyl)-beta-D-glucosaminyl 1-phosphate + UMP  (cytosol)

5. Lipid A disaccaride synthase (LPADSS), EC 2.4.1.182
   2,3-Bis(3-hydroxytetradecanoyl)-beta-D-glucosaminyl 1-phosphate + UDP-2,3-bis(3-hydroxytetradecanoyl)glucosamine -> H+ + UDP + Lipid A Disaccharide  (cytosol)